One subsystem of BU (cumbof/muODE), a genome-scale metabolic model of an organism or community that the file does not name: 7 reactions and 2 genes.

- 2-Oxoglutarate + L-Aspartate ⇌ L-Glutamate + Oxaloacetate in the cytosol. L-Aspartate:2-oxoglutarate aminotransferase (EC 2.6.1.1, 2.6.1.57, 2.6.1.27), encoded by CP102263_1_2153 or CP102263_1_382.
- 2-Oxoglutarate + L-Phenylalanine ⇌ L-Glutamate + Phenylpyruvate in the cytosol. L-Phenylalanine:2-oxoglutarate aminotransferase (EC 2.6.1.1, 2.6.1.57, 2.6.1.27), encoded by CP102263_1_2153 or CP102263_1_382.
- 2-Oxoglutarate + L-Tyrosine ⇌ L-Glutamate + p-hydroxyphenylpyruvate in the cytosol. L-Tyrosine:2-oxoglutarate aminotransferase (EC 2.6.1.1, 2.6.1.57, 2.6.1.27), encoded by CP102263_1_2153 or CP102263_1_382.
- 2-Oxoglutarate + L-Cysteine ⇌ L-Glutamate + Mercaptopyruvate in the cytosol. L-Cysteine:2-oxoglutarate aminotransferase (EC 2.6.1.1, 2.6.1.57, 2.6.1.27), encoded by CP102263_1_2153 or CP102263_1_382.
- 2-Oxoglutarate + L-Cysteate ⇌ L-Glutamate + 3-Sulfopyruvate in the cytosol. L-Cysteate:2-oxoglutarate aminotransferase (EC 2.6.1.1, 2.6.1.57, 2.6.1.27), encoded by CP102263_1_2153 or CP102263_1_382.
- 2-Oxoglutarate + 3-Sulfinoalanine ⇌ L-Glutamate + 3-Sulfinopyruvate in the cytosol. 3-Sulfino-L-alanine:2-oxoglutarate aminotransferase (EC 2.6.1.1, 2.6.1.57, 2.6.1.27), encoded by CP102263_1_2153 or CP102263_1_382.
- 2-Oxoglutarate + (2S,4R)-2-amino-4-hydroxypentanedioate ⇌ L-Glutamate + (2R)-2-hydroxy-4-oxopentanedioate in the cytosol. L-erythro-4-Hydroxyglutamate:2-oxoglutarate aminotransferase (EC 2.6.1.1, 2.6.1.57, 2.6.1.27), encoded by CP102263_1_2153 or CP102263_1_382.

Subsystem: (R)-cysteate degradation